Transport [c, m] in Saccharomyces cerevisiae S288C
Subsystem of Model Exported from COBRA Toolbox (hongzhonglu/yeast_GEM_multi_omics_analysis), a genome-scale metabolic model of Saccharomyces cerevisiae S288C. It holds 101 reactions and 17 genes.

1. 3-hexaprenyl-4,5-dihydroxybenzoate transport (r_1100)
   3-hexaprenyl-4,5-dihydroxybenzoic acid (s_0212) ⇌ 3-hexaprenyl-4,5-dihydroxybenzoic acid (s_0213)  (cytoplasm)

2. ADP/ATP transporter (r_1110)
   ADP (s_0394) + ATP (s_0437) ⇌ ADP (s_0397) + ATP (s_0434)  (cytoplasm)
   Genes: PET9 or AAC3 or AAC1

3. citrate transport (r_1127)
   citrate (s_0522) + phosphoenolpyruvate (s_1361) ⇌ citrate (s_0524) + phosphoenolpyruvate (s_1360)  (cytoplasm)
   Genes: CTP1

4. citrate transport (r_1126)
   (S)-malate (s_0068) + citrate (s_0522) ⇌ (S)-malate (s_0066) + citrate (s_0524)  (cytoplasm)
   Genes: CTP1

5. oxoglutarate/malate exchange (r_2132)
   (S)-malate (s_0066) + 2-oxoglutarate (s_0182) → (S)-malate (s_0068) + 2-oxoglutarate (s_0180)  (cytoplasm)
   Genes: ODC2 or ODC1

6. 2-oxoadipate and 2-oxoglutarate transport (r_1099)
   2-oxoadipic acid (s_0177) + 2-oxoglutarate (s_0180) ⇌ 2-oxoadipic acid (s_0176) + 2-oxoglutarate (s_0182)  (cytoplasm)
   Genes: ODC2 or ODC1

7. coenzyme A transport (r_1129)
   CoA (s_0529) → CoA (s_0532)  (cytoplasm)
   Genes: LEU5

8. D-lactate transport (r_1137)
   (R)-lactate (s_0025) + H+ (s_0794) → (R)-lactate (s_0027) + H+ (s_0799)  (cytoplasm)

9. D-lactate/pyruvate antiport (r_1138)
   (R)-lactate (s_0025) + pyruvate (s_1401) ⇌ (R)-lactate (s_0027) + pyruvate (s_1399)  (cytoplasm)

10. iron (II) transport (r_1179)
   iron(2+) (s_0924) → iron(2+) (s_0926)  (cytoplasm)
   Genes: MRS3 or MRS4

11. isopentenyl diphosphate transport (r_1182)
   isopentenyl diphosphate (s_0943) ⇌ isopentenyl diphosphate (s_0945)  (cytoplasm)

12. L-glutamate transport (r_1194)
   L-glutamate (s_0991) → L-glutamate (s_0993)  (cytoplasm)
   Genes: AGC1

13. ornithine transport (r_1237)
   H+ (s_0794) + ornithine (s_1268) → H+ (s_0799) + ornithine (s_1266)  (cytoplasm)
   Genes: ORT1

14. pentaprenyl diphosphate transport (r_1242)
   pentaprenyl diphosphate (s_1311) ⇌ pentaprenyl diphosphate (s_1313)  (cytoplasm)

15. succinate-fumarate transport (r_1265)
   fumarate (s_0727) + succinate (s_1458) → fumarate (s_0725) + succinate (s_1460)  (cytoplasm)
   Genes: SFC1

16. 2-dehydro-3-deoxy-D-arabino-heptonate7-phohsphate transport (r_1567)
   7-phospho-2-dehydro-3-deoxy-D-arabino-heptonic acid (s_0349) ⇌ 7-phospho-2-dehydro-3-deoxy-D-arabino-heptonic acid (s_0350)  (cytoplasm)

17. 2-dehydropantoate transport (r_1568)
   2-dehydropantoate (s_0149) ⇌ 2-dehydropantoate (s_0150)  (cytoplasm)

18. 2-isopropylmalate transport (r_1574)
   2-isopropylmalate (s_0162) ⇌ 2-isopropylmalate (s_0164)  (cytoplasm)
   Genes: OAC1

19. 2-methyl-1-butanol transport (r_1576)
   2-methylbutanol (s_0169) ⇌ 2-methylbutanol (s_0171)  (cytoplasm)

20. 2-methylbutanal transport (r_1579)
   2-methylbutanal (s_0166) ⇌ 2-methylbutanal (s_0168)  (cytoplasm)

21. 2-methylpropanal transport (r_1583)
   isobutyraldehyde (s_0937) ⇌ isobutyraldehyde (s_0939)  (cytoplasm)

22. 2-oxobutanoate transporter (r_1585)
   2-oxobutanoate (s_0178) ⇌ 2-oxobutanoate (s_0179)  (cytoplasm)
   Genes: AQR1 or JEN1

23. 2-phenylethanol transport (r_1591)
   2-phenylethanol (s_0187) ⇌ 2-phenylethanol (s_0185)  (cytoplasm)

24. 3-carboxy-4-methyl-2-oxopentanoate transport (r_1595)
   (2S)-2-isopropyl-3-oxosuccinate (s_0010) ⇌ (2S)-2-isopropyl-3-oxosuccinate (s_0011)  (cytoplasm)

25. 3-methyl-2-oxopentanoate transport (r_1596)
   (S)-3-methyl-2-oxopentanoate (s_0056) ⇌ (S)-3-methyl-2-oxopentanoate (s_0060)  (cytoplasm)

26. 3-methylbutanal transport (r_1600)
   3-methylbutanal (s_0234) ⇌ 3-methylbutanal (s_0236)  (cytoplasm)
   Note: MetaNetX ID curated (PR #220)

27. 3-octaprenyl-4-hydroxybenzoate transport (r_1601)
   3-hexaprenyl-4-hydroxybenzoic acid (s_0215) ⇌ 3-hexaprenyl-4-hydroxybenzoic acid (s_0216)  (cytoplasm)

28. 4-aminobenzoate transport (r_1606)
   4-aminobenzoate (s_0271) ⇌ 4-aminobenzoate (s_0273)  (cytoplasm)

29. 4-aminobutanal transport (r_1607)
   4-aminobutanal (s_0274) ⇌ 4-aminobutanal (s_0275)  (cytoplasm)

30. 4-aminobutyrate transport (r_1608)
   gamma-aminobutyrate (s_0734) ⇌ gamma-aminobutyrate (s_0738)  (cytoplasm)

31. 4-hydroxy-2-oxoglutarate transport (r_1609)
   4-hydroxy-2-oxoglutarate (s_0282) ⇌ 4-hydroxy-2-oxoglutarate (s_0283)  (cytoplasm)

32. 4-hydroxybenzoate transport (r_1611)
   4-hydroxybenzoate (s_0286) ⇌ 4-hydroxybenzoate (s_0287)  (cytoplasm)

33. 5-aminolevulinate transport (r_1622)
   5-aminolevulinate (s_0315) ⇌ 5-aminolevulinate (s_0317)  (cytoplasm)

34. acetaldehyde transport (r_1632)
   acetaldehyde (s_0361) ⇌ acetaldehyde (s_0359)  (cytoplasm)

35. adenine transport (r_1640)
   adenine (s_0383) ⇌ adenine (s_0385)  (cytoplasm)

36. asparagine transport (r_1658)
   L-asparagine (s_0969) → L-asparagine (s_0971)  (cytoplasm)
   Genes: GNP1

37. CO2 transport (r_1696)
   CO2 (s_0456) ⇌ CO2 (s_0460)  (cytoplasm)

38. D-erythrose 4-phosphate transport (r_1708)
   D-erythrose 4-phosphate (s_0551) ⇌ D-erythrose 4-phosphate (s_0552)  (cytoplasm)

39. dhnpt transport (r_1738)
   7,8-dihydroneopterin (s_0343) ⇌ 7,8-dihydroneopterin (s_0344)  (cytoplasm)

40. dihydrofolate transport (r_1743)
   dihydrofolic acid (s_0625) ⇌ dihydrofolic acid (s_0626)  (cytoplasm)

41. dihydropteroate transport (r_1745)
   7,8-dihydropteroate (s_0347) ⇌ 7,8-dihydropteroate (s_0348)  (cytoplasm)
   Note: MetaNetX ID curated (PR #220)

42. dihydroxyacetone phosphate transport (r_1746)
   dihydroxyacetone phosphate (s_0632) ⇌ dihydroxyacetone phosphate (s_0629)  (cytoplasm)

43. ethanol transport, mitochondrial (r_1763)
   ethanol (s_0680) ⇌ ethanol (s_0682)  (cytoplasm)

44. farnesyl diphosphate transport (r_1766)
   farnesyl diphosphate (s_0190) ⇌ farnesyl diphosphate (s_0191)  (cytoplasm)

45. formate transport (r_1794)
   formate (s_0724) → formate (s_0722)  (cytoplasm)

46. glycerol-3-phosphate shuttle (r_1809)
   glycerol 3-phosphate (s_0767) ⇌ glycerol 3-phosphate (s_0770)  (cytoplasm)

47. glycine transport (r_1811)
   L-glycine (s_1003) ⇌ L-glycine (s_1005)  (cytoplasm)
   Genes: YMC1

48. glycoaldehyde transport (r_1812)
   glycolaldehyde (s_0775) ⇌ glycolaldehyde (s_0777)  (cytoplasm)

49. guanine transport (r_1819)
   guanine (s_0787) ⇌ guanine (s_0789)  (cytoplasm)

50. guanosine transport (r_1822)
   guanosine (s_0790) → guanosine (s_0792)  (cytoplasm)

51. hydroxymethylglutaryl-CoA transport (r_1840)
   3-hydroxy-3-methylglutaryl-CoA (s_0218) ⇌ 3-hydroxy-3-methylglutaryl-CoA (s_0221)  (cytoplasm)

52. indole-3-acetaldehyde transport (r_1844)
   indol-3-ylacetaldehyde (s_0850) ⇌ indol-3-ylacetaldehyde (s_0852)  (cytoplasm)

53. indole-3-acetate transport (r_1846)
   indole-3-acetate (s_0853) ⇌ indole-3-acetate (s_0854)  (cytoplasm)

54. isoamyl alcohol transport (r_1864)
   isoamylol (s_0929) ⇌ isoamylol (s_0931)  (cytoplasm)

55. isobutyl alcohol transport (r_1869)
   isobutanol (s_0932) ⇌ isobutanol (s_0934)  (cytoplasm)

56. L-alanine transport (r_1874)
   L-alanine (s_0957) → L-alanine (s_0955)  (cytoplasm)

57. L-erythro-4-hydroxyglutamate transport (r_1884)
   erythro-4-hydroxy-L-glutamic acid (s_0677) ⇌ erythro-4-hydroxy-L-glutamic acid (s_0678)  (cytoplasm)

58. L-isoleucine transport (r_1898)
   L-isoleucine (s_1018) → L-isoleucine (s_1016)  (cytoplasm)

59. L-proline transport (r_1905)
   L-proline (s_1035) ⇌ L-proline (s_1037)  (cytoplasm)

60. methionine transport (r_1935)
   L-methionine (s_1031) → L-methionine (s_1029)  (cytoplasm)
   Genes: GNP1

61. NH3 transport (r_1965)
   ammonium (s_0419) ⇌ ammonium (s_0421)  (cytoplasm)

62. O2 transport (r_1978)
   oxygen (s_1275) ⇌ oxygen (s_1278)  (cytoplasm)

63. panthetheine 4'-phosphate transport (r_1996)
   pantetheine 4'-phosphate (s_1307) ⇌ pantetheine 4'-phosphate (s_1308)  (cytoplasm)

64. phenylacetaldehyde transport (r_2003)
   phenylacetaldehyde (s_1318) ⇌ phenylacetaldehyde (s_1320)  (cytoplasm)

65. phenylalanine transport (r_2004)
   L-phenylalanine (s_1032) → L-phenylalanine (s_1034)  (cytoplasm)

66. protoporphyrinogen IX transport (r_2022)
   protoporphyrinogen (s_1384) ⇌ protoporphyrinogen (s_1385)  (cytoplasm)

67. PRPP transport (r_2023)
   PRPP (s_1386) ⇌ PRPP (s_1387)  (cytoplasm)

68. pyrophosphate transport (r_2032)
   diphosphate (s_0633) ⇌ diphosphate (s_0636)  (cytoplasm)

69. quinolinate transport (r_2036)
   quinolinate (s_1403) ⇌ quinolinate (s_1404)  (cytoplasm)

70. riboflavin transport (r_2039)
   riboflavin (s_1405) → riboflavin (s_1407)  (cytoplasm)

71. S-adenosyl-L-homocysteine transport (r_2042)
   S-adenosyl-L-homocysteine (s_1413) ⇌ S-adenosyl-L-homocysteine (s_1415)  (cytoplasm)

72. serine transport (r_2045)
   L-serine (s_1039) ⇌ L-serine (s_1042)  (cytoplasm)
   Genes: GNP1

73. threonine transport (r_2072)
   L-threonine (s_1045) → L-threonine (s_1047)  (cytoplasm)
   Genes: GNP1

74. tryptophan transport (r_2082)
   L-tryptophan (s_1048) → L-tryptophan (s_1050)  (cytoplasm)

75. tryptophol transport (r_2085)
   tryptophol (s_1529) ⇌ tryptophol (s_1531)  (cytoplasm)

76. tyrosine transport (r_2086)
   L-tyrosine (s_1051) → L-tyrosine (s_1053)  (cytoplasm)

77. valine transport (r_2093)
   L-valine (s_1056) ⇌ L-valine (s_1058)  (cytoplasm)

78. water diffusion (r_2096)
   H2O (s_0803) ⇌ H2O (s_0807)  (cytoplasm)

79. proton leak (r_2129)
   H+ (s_0794) → H+ (s_0799)  (cytoplasm)

80. heme a transport (r_4040)
   heme a (s_0811) ⇌ heme a (s_3714)  (cytoplasm)

81. N-acetyl-L-glutamate transport (r_4476)
   N-acetyl-L-glutamate (s_4173) ⇌ N-acetyl-L-glutamate (s_1192)  (cytoplasm)
   Note: added after the Biolog update (PR #149); N-acetyl-L-glutamate_N Source

82. nicotinate transport (r_4605)
   H+ (s_0794) + nicotinate (s_1219) ⇌ H+ (s_0799) + nicotinate (s_1221)  (cytoplasm)

83. propionyl-CoA transport (r_4608)
   ATP + H2O + propionyl-CoA → ADP + H+ + phosphate + propionyl-CoA  (cytoplasm)
   Note: added after Gapfilling (PR #185); unknown transporter

84. oleate transport (r_4613)
   oleate (s_1260) ⇌ oleate (s_3677)  (cytoplasm)

85. L-glutamine transport (r_4615)
   L-glutamine (s_0999) ⇌ L-glutamine (s_3755)  (cytoplasm)

86. O-acetyl-L-serine transport (r_4621)
   O-acetyl-L-serine (s_1234) ⇌ O-acetyl-L-serine (s_3905)  (cytoplasm)

87. hydrogen sulfide transport (r_4622)
   hydrogen sulfide (s_0841) ⇌ hydrogen sulfide (s_3906)  (cytoplasm)

88. L-cysteinylglycine transport (r_4623)
   H+ (s_0794) + L-cysteinylglycine (s_0983) ⇌ H+ (s_0799) + L-cysteinylglycine (s_3925)  (cytoplasm)

89. thiosulfate transport (r_4625)
   thiosulfate (s_4113) ⇌ thiosulfate (s_4010)  (cytoplasm)

90. sulphite transport (r_4626)
   sulphite (s_1469) ⇌ sulphite (s_4011)  (cytoplasm)

91. ethyl hexanoate transport, mitochondrial (r_4634)
   ethyl hexanoate (s_4212) ⇌ ethyl hexanoate (s_4221)  (cytoplasm)
   Note: added for FA ester pathways (PR #190)

92. ethyl octanoate transport, mitochondrial (r_4635)
   ethyl octanoate (s_4214) ⇌ ethyl octanoate (s_4222)  (cytoplasm)
   Note: added for FA ester pathways (PR #190)

93. ethyl butanoate transport, mitochondrial (r_4636)
   ethyl butanoate (s_4216) ⇌ ethyl butanoate (s_4223)  (cytoplasm)
   Note: added for FA ester pathways (PR #190)

94. hexyl acetate transport, mitochondrial (r_4637)
   hexyl acetate (s_4218) → hexyl acetate (s_4224)  (cytoplasm)
   Note: added for FA ester pathways (PR #190)

95. ethyl decanoate transport, mitochondrial (r_4638)
   ethyl decanoate (s_4220) → ethyl decanoate (s_4225)  (cytoplasm)
   Note: added for FA ester pathways (PR #190)

96. ethyl acetate transport, mitochondrial (r_4650)
   ethyl acetate (s_4231) → ethyl acetate (s_0685)  (cytoplasm)
   Note: added for FA ester pathways (PR #190)

97. 1-propyl alcohol transport, mitochondrial (r_4655)
   propanol (s_4235) ⇌ propanol (s_4233)  (cytoplasm)
   Note: added for FA ester pathways (PR #190)

98. methionol transport, mitochondrial (r_4664)
   methionol (s_4241) ⇌ methionol (s_4239)  (cytoplasm)
   Note: added for FA ester pathways (PR #190)

99. tyrosol transport, mitochondrial (r_4673)
   tyrosol (s_4247) ⇌ tyrosol (s_4245)  (cytoplasm)
   Note: added for FA ester pathways (PR #190)

100. ethyl propionate transport, mitochondrial (r_4697)
   ethyl propionate (s_4253) ⇌ ethyl propionate (s_4261)  (cytoplasm)
   Note: added for FA ester pathways (PR #190)

101. polyphosphate transport, c-m (r_4745)
   H+ (s_0794) + polyphosphate (s_4018) ⇌ H+ (s_0799) + polyphosphate (s_4291)  (cytoplasm)
   Note: Volatile esters and polyphosphate curation (PR #337)

Genes: ODC2, ODC1, PET9, AAC3, AAC1, CTP1, LEU5, MRS3, MRS4, AGC1, ORT1, SFC1, OAC1, AQR1, JEN1, GNP1, YMC1